Tryptophan metabolism in Caldibacillus thermoamylovorans
Subsystem of Bacillus_thermoamylovorans (opencobra/cobratoolbox), a genome-scale metabolic model of Caldibacillus thermoamylovorans. It holds 9 reactions and 14 genes.

- 2 Acetyl-CoA <-> Acetoacetyl-CoA + CoA in the cytosol. Acetyl Coenzyme A C-Acetyltransferase (EC 2.3.1.9), encoded by g.239847.CDS.3660 or (g.239847.CDS.2831 or g.239847.CDS.3387 or g.239847.CDS.2165 or g.239847.CDS.2337) or (g.239847.CDS.3387 or g.239847.CDS.2831 or g.239847.CDS.2165 or g.239847.CDS.2337).
- chorismate + L-glutamine -> anthranilate + L-glutamate(1-) + H+ + pyruvate in the cytosol. anthranilate synthase (EC 4.1.3.27), encoded by g.239847.CDS.337 and g.239847.CDS.649.
- anthranilate + 5-Phospho-alpha-D-ribose 1-diphosphate -> Diphosphate + N-(5-Phospho-D-ribosyl)anthranilate in the cytosol. anthranilate phosphoribosyltransferase (EC 2.4.2.18), encoded by g.239847.CDS.508.
- N-(5-Phospho-D-ribosyl)anthranilate <-> 1-(2-Carboxyphenylamino)-1-deoxy-D-ribulose 5-phosphate in the cytosol. phosphoribosylanthranilate isomerase (EC 5.3.1.24), encoded by g.239847.CDS.1414.
- 1-(2-Carboxyphenylamino)-1-deoxy-D-ribulose 5-phosphate + H+ -> C-(3-Indolyl)-glycerol 3-phosphate + CO2 + H2O in the cytosol. indole-3-glycerol-phosphate synthase (EC 4.1.1.48), encoded by g.239847.CDS.848.
- C-(3-Indolyl)-glycerol 3-phosphate + L-serine -> Glyceraldehyde 3-phosphate + H2O + L-tryptophan in the cytosol. tryptophan synthase (indoleglycerol phosphate) (EC 4.2.1.20), encoded by ((g.239847.CDS.1906 or g.239847.CDS.1680) and g.239847.CDS.1181) or g.239847.CDS.2737.
- C-(3-Indolyl)-glycerol 3-phosphate -> Glyceraldehyde 3-phosphate + Indole in the cytosol. tryptophan synthase (indoleglycerol phosphate) (EC 4.1.2.8, 4.2.1.20), encoded by ((g.239847.CDS.1680 or g.239847.CDS.1906) and g.239847.CDS.1181) or g.239847.CDS.2737.
- Indole + L-serine -> H2O + L-tryptophan in the cytosol. tryptophan synthase (indole) (EC 4.2.1.122, 4.2.1.20), encoded by (g.239847.CDS.1181 and (g.239847.CDS.1680 or g.239847.CDS.1906)) or g.239847.CDS.2737.
- chorismate + Ammonium -> anthranilate + H2O + H+ + pyruvate in the cytosol. anthranilate synthase 2 (EC 4.1.3.27), encoded by g.239847.CDS.337 and g.239847.CDS.649.